# Glycerolipid metabolism - Bartonella sp. Raccoon60
KEGG pathway barr00561
Organism: Bartonella sp. Raccoon60 (Prokaryotes > Bacteria > Alphaproteobacteria > Bartonella)
Derived from the reference map by orthology, which does not show that the pathway is active here.
Class: Metabolism > Lipid metabolism

[Reactions]
  1-Acyl-sn-glycerol 3-phosphate => Phosphatidate. Phosphatidate + CoA <=> 1-Acyl-sn-glycerol 3-phosphate + Acyl-CoA (R02241, EC 2.3.1.51). Catalysed by 1-acyl-sn-glycerol-3-phosphate acyltransferase: Bra60_013120.
  Acyl phosphate + sn-Glycerol 3-phosphate => 1-Acyl-sn-glycerol 3-phosphate. Acyl phosphate + sn-Glycerol 3-phosphate <=> 1-Acyl-sn-glycerol 3-phosphate + Orthophosphate (R12241, EC 2.3.1.275). Catalysed by acyl phosphate:glycerol-3-phosphate acyltransferase: Bra60_005630.
  D-Glyceraldehyde <=> D-Glycerate. D-Glyceraldehyde + NAD+ + H2O <=> D-Glycerate + NADH + H+ (R01752, EC 1.2.1.3). Catalysed by aldehyde dehydrogenase (NAD+): Bra60_001050.
  Acyl-[acyl-carrier protein] => Acyl phosphate. Acyl-[acyl-carrier protein] + Orthophosphate <=> Acyl phosphate + Acyl-carrier protein (R12240, EC 2.3.1.274). Catalysed by phosphate acyltransferase: Bra60_005360.
